One subsystem of AGORA2 Ruminococcaceae nov ERR1022317, a genome-scale metabolic model of Ruminococcaceae nov ERR1022317, version 2.01: 28 reactions and 18 genes.

1. CDP-glycerol polyglycerophosphate glycerophosphotransferase
   N-Acetyl-beta-D-mannosaminyl-1,4-N-acetyl-D- glucosaminyldiphosphoundecaprenol + 45 CDPglycerol ⇌ 45 CMP + 45 proton + Prenol-45n teichoic acid  (cytosol)
   MetaNetX MNXR28650

2. D-alanine-polyphosphoribitol ligase
   45 D-alanine + 45 ATP + Prenol-45n teichoic acid → 45 AMP + 45 Water + 45 Diphosphate + Prenol-45n teichoic acid-alanine substituted  (cytosol)
   MetaNetX MNXR28649

3. Teichoic acid D-alanine substituted export
   Peptidoglycan polymer (n-1 subunits) + Prenol-45n teichoic acid-alanine substituted ⇌ glycerol teichoic acid (n=45), linked, D-ala substituted + Undecaprenyl phosphate  (cytosol)
   Genes: ERR1022317.contigs.RAST.CDS.477 and (ERR1022317.contigs.RAST.CDS.1963 or ERR1022317.contigs.RAST.CDS.2384)
   MetaNetX MNXR28654

4. UDP-N-acetylglucosamine:undecaprenylphosphate N-acetylglucosamine -1-phosphate transferase, EC 2.7.8.33
   UDP-N-acetyl-alpha-D-glucosamine(2-) + Undecaprenyl phosphate → UMP + Undecaprenyl diphospho N-acetyl-glucosamine  (cytosol)
   MetaNetX MNXR81467

5. Minor teichoic acid synthesis (n=30)
   Water + 30 UDP-N-acetyl-D-galactosamine(2-) + 30 UDPglucose ⇌ minor teichoic acid (acetylgalactosamine glucose phosphate, n=30) + 30 UDP + 30 UMP  (cytosol)
   MetaNetX MNXR84311

6. phospho-N-acetylmuramoyl-pentapeptide-transferase (gamma-glutamate), EC 2.7.8.13
   UDP-N-acetylmuramoyl-L-alanyl-gamma-D-glutamyl-L-lysyl-D-alanyl-D-alanine + Undecaprenyl phosphate → Undecaprenyl-diphospho-N-acetylmuramoyl-L-alanyl-gamma-D-glutamyl-L-lysyl-D-alanyl-D-alanine + UMP  (cytosol)
   Genes: ERR1022317.contigs.RAST.CDS.961
   MetaNetX MNXR55822

7. UDP-N-acetylglucosamine-N-acetylmuramyl-(pentapeptide)pyrophosphoryl-undecaprenol N-acetylglucosamine transferase, EC 2.4.1.227
   Undecaprenyl-diphospho-N-acetylmuramoyl-L-alanyl-gamma-D-glutamyl-L-lysyl-D-alanyl-D-alanine + UDP-N-acetyl-alpha-D-glucosamine(2-) → proton + Undecaprenyl-diphospho-N-acetylmuramoyl-(N-acetylglucosamine)-L-alanyl-gamma-D-glutamyl-L-lysyl-D-alanyl-D-alanine + UDP  (cytosol)
   Genes: ERR1022317.contigs.RAST.CDS.959
   MetaNetX MNXR55984

8. glutamine synthetase (uaaGgla), EC 6.3.1.2
   ATP + Ammonium + Undecaprenyl-diphospho-N-acetylmuramoyl-(N-acetylglucosamine)-L-alanyl-gamma-D-glutamyl-L-lysyl-D-alanyl-D-alanine → ADP + proton + hydrogenphosphate + Undecaprenyl-diphospho-N-acetylmuramoyl-(N-acetylglucosamine)-L-alanyl-D-isoglutaminyl-L-lysyl-D-alanyl-D-alanine  (cytosol)
   Genes: ERR1022317.contigs.RAST.CDS.629
   MetaNetX MNXR83020

9. phospho-N-acetylmuramoyl-pentapeptide-transferase (meso-2,6-diaminopimelate), EC 2.7.8.13
   Undecaprenyl phosphate + UDP-N-acetylmuramoyl-L-alanyl-D-glutamyl-meso-2,6-diaminopimeloyl-D-alanyl-D-alanine → Undecaprenyl-diphospho-N-acetylmuramoyl-L-alanyl-D-glutamyl-meso-2,6-diaminopimeloyl-D-alanyl-D-alanine + UMP  (cytosol)
   Genes: ERR1022317.contigs.RAST.CDS.961
   MetaNetX MNXR4101

10. UDP-N-acetylglucosamine-N-acetylmuramyl-(pentapeptide)pyrophosphoryl-undecaprenol N-acetylglucosamine transferase, EC 2.4.1.227
   UDP-N-acetyl-alpha-D-glucosamine(2-) + Undecaprenyl-diphospho-N-acetylmuramoyl-L-alanyl-D-glutamyl-meso-2,6-diaminopimeloyl-D-alanyl-D-alanine → proton + Undecaprenyl-diphospho-N-acetylmuramoyl-(N-acetylglucosamine)-L-ala-D-glu-meso-2,6-diaminopimeloyl-D-ala-D-ala + UDP  (cytosol)
   Genes: ERR1022317.contigs.RAST.CDS.959
   MetaNetX MNXR55985

11. glutamine synthetase (uaagmda), EC 6.3.1.2
   ATP + Ammonium + Undecaprenyl-diphospho-N-acetylmuramoyl-(N-acetylglucosamine)-L-ala-D-glu-meso-2,6-diaminopimeloyl-D-ala-D-ala → ADP + proton + hydrogenphosphate + Undecaprenyl-diphospho-N-acetylmuramoyl-(N-acetylglucosamine)-L-alanyl-D-glutaminyl-meso-2,6-diaminopimeloyl-D-alanyl-D-alanine  (cytosol)
   Genes: ERR1022317.contigs.RAST.CDS.629
   MetaNetX MNXR83021

12. Peptidoglycan subunit synthesis
   Peptidoglycan polymer (n-1 subunits) + proton + Undecaprenyl-diphospho-N-acetylmuramoyl-(N-acetylglucosamine)-L-ala-D-glu-meso-2,6-diaminopimeloyl-D-ala-D-ala → Peptidoglycan polymer (n subunits) + Carbon dioxide + Undecaprenyl diphosphate  (cytosol)
   Genes: ERR1022317.contigs.RAST.CDS.855
   MetaNetX MNXR67415

13. undecaprenyl-diphosphatase, EC 3.6.1.27
   Water + Undecaprenyl diphosphate → proton + hydrogenphosphate + Undecaprenyl phosphate  (cytosol)
   Genes: ERR1022317.contigs.RAST.CDS.1162
   MetaNetX MNXR55989

14. Teichoic acid glucose substituted export
   Peptidoglycan polymer (n-1 subunits) + Prenol-45n teichoic acid-glucose substituted ⇌ glycerol teichoic acid (n=45), linked, glucose substituted + Undecaprenyl phosphate  (cytosol)
   Genes: (ERR1022317.contigs.RAST.CDS.2384 or ERR1022317.contigs.RAST.CDS.1963) and ERR1022317.contigs.RAST.CDS.477
   MetaNetX MNXR28653

15. Teichoic acid unsubstituted export
   Peptidoglycan polymer (n-1 subunits) + Prenol-45n teichoic acid ⇌ glycerol teichoic acid (n=45), linked, unsubstituted + Undecaprenyl phosphate  (cytosol)
   Genes: ERR1022317.contigs.RAST.CDS.477 and (ERR1022317.contigs.RAST.CDS.2384 or ERR1022317.contigs.RAST.CDS.1963)
   MetaNetX MNXR28652

16. Polyglycerol-phosphate alpha-glucosyltransferase
   Prenol-45n teichoic acid + 45 UDPglucose ⇌ 45 proton + Prenol-45n teichoic acid-glucose substituted + 45 UDP  (cytosol)
   MetaNetX MNXR80491

17. glucosamine-1-phosphate N-acetyltransferase, EC 2.3.1.157
   Acetyl-CoA + D-Glucosamine 1-phosphate → N-Acetyl-D-glucosamine 1-phosphate + Coenzyme A + proton  (cytosol)
   Genes: ERR1022317.contigs.RAST.CDS.1076 and (ERR1022317.contigs.RAST.CDS.582 or ERR1022317.contigs.RAST.CDS.1076)
   MetaNetX MNXR2417

18. glutamine synthetase (uaaAgld), EC 6.3.1.2
   ATP + Ammonium + Undecaprenyl-diphospho-N-acetylmuramoyl-(N-acetylglucosamine)-L-alanyl-D-glutamyl-L-lysyl-D-alanyl-D-alanine → ADP + proton + hydrogenphosphate + Undecaprenyl-diphospho-N-acetylmuramoyl-(N-acetylglucosamine)-L-alanyl-D-glutaminyl-L-lysyl-D-alanyl-D-alanine  (cytosol)
   Genes: ERR1022317.contigs.RAST.CDS.629
   MetaNetX MNXR83019

19. Hexadecanoyl(palmitoyl)-glycerol-3-phosphate O-acyltransferase
   Glycerol 3-phosphate + fa6coa,Iso-C16:0 CoA Isohexadecanoyl-CoA ⇌ 1-hexadecanoyl-sn-glycerol 3-phosphate + Coenzyme A  (cytosol)
   Genes: ERR1022317.contigs.RAST.CDS.2189 and ERR1022317.contigs.RAST.CDS.970
   MetaNetX MNXR80496

20. phosphoglucosamine mutase, EC 5.4.2.10
   D-Glucosamine 1-phosphate ⇌ D-Glucosamine 6-phosphate  (cytosol)
   Genes: ERR1022317.contigs.RAST.CDS.7
   MetaNetX MNXR4183

21. Stearoyl-glycerol-3-phosphate O-acyltransferase
   Glycerol 3-phosphate + Stearoyl-CoA (n-C18:0CoA) → 1-octadecanoyl-sn-glycerol 3-phosphate + Coenzyme A  (cytosol)
   Genes: ERR1022317.contigs.RAST.CDS.2189 and ERR1022317.contigs.RAST.CDS.970
   MetaNetX MNXR92341

22. Tetradecanoyl-CoA(myristoyl)-glycerol-3-phosphate O-acyltransferase
   Glycerol 3-phosphate + Tetradecanoyl-CoA (n-C14:0CoA) ⇌ 1-tetradecanoyl-sn-glycerol 3-phosphate + Coenzyme A  (cytosol)
   Genes: ERR1022317.contigs.RAST.CDS.2189 and ERR1022317.contigs.RAST.CDS.970
   MetaNetX MNXR28660

23. UDP-N-acetylenolpyruvoylglucosamine reductase, EC 1.1.1.158
   proton + Nicotinamide adenine dinucleotide phosphate - reduced + UDP-N-acetyl-3-O-(1-carboxyvinyl)-D-glucosamine → Nicotinamide adenine dinucleotide phosphate + UDP-N-acetylmuramate  (cytosol)
   Genes: ERR1022317.contigs.RAST.CDS.460
   MetaNetX MNXR55988

24. UDP-N-acetylmuramoyl-L-alanine synthetase, EC 6.3.2.8
   L-alanine + ATP + UDP-N-acetylmuramate → ADP + proton + hydrogenphosphate + UDP-N-acetylmuramoyl-L-alanine  (cytosol)
   Genes: ERR1022317.contigs.RAST.CDS.502
   MetaNetX MNXR55986

25. UDP-N-acetylmuramoyl-L-alanyl-D-glutamate synthetase, EC 6.3.2.9
   ATP + D-Glutamate + UDP-N-acetylmuramoyl-L-alanine → ADP + proton + hydrogenphosphate + UDP-N-acetylmuramoyl-L-alanyl-D-glutamate  (cytosol)
   Genes: ERR1022317.contigs.RAST.CDS.776
   MetaNetX MNXR5205

26. UDP-N-acetylmuramoyl-L-alanyl-D-glutamyl-meso-2,6-diaminopimelate synthetase, EC 6.3.2.13
   meso-2,6-Diaminoheptanedioate + ATP + UDP-N-acetylmuramoyl-L-alanyl-D-glutamate → ADP + proton + hydrogenphosphate + UDP-N-acetylmuramoyl-L-alanyl-D-gamma-glutamyl-meso-2,6-diaminopimelate  (cytosol)
   Genes: ERR1022317.contigs.RAST.CDS.254
   MetaNetX MNXR5186

27. UDP-N-acetylmuramoyl-L-alanyl-D-glutamyl-meso-2,6-diaminopimeloyl-D-alanyl-D-alanine synthetase, EC 6.3.2.15
   D-Alanyl-D-alanine + ATP + UDP-N-acetylmuramoyl-L-alanyl-D-gamma-glutamyl-meso-2,6-diaminopimelate → ADP + proton + hydrogenphosphate + UDP-N-acetylmuramoyl-L-alanyl-D-glutamyl-meso-2,6-diaminopimeloyl-D-alanyl-D-alanine  (cytosol)
   MetaNetX MNXR5251

28. Undecaprenyl diphosphate synthase, EC 2.5.1.31
   Farnesyl diphosphate + 8 Isopentenyl diphosphate → 8 Diphosphate + Undecaprenyl diphosphate  (cytosol)
   Genes: ERR1022317.contigs.RAST.CDS.2284
   MetaNetX MNXR55990

Genes: ERR1022317.contigs.RAST.CDS.1076, ERR1022317.contigs.RAST.CDS.582, ERR1022317.contigs.RAST.CDS.629, ERR1022317.contigs.RAST.CDS.2189, ERR1022317.contigs.RAST.CDS.970, ERR1022317.contigs.RAST.CDS.961, ERR1022317.contigs.RAST.CDS.855, ERR1022317.contigs.RAST.CDS.7, ERR1022317.contigs.RAST.CDS.477, ERR1022317.contigs.RAST.CDS.1963, ERR1022317.contigs.RAST.CDS.2384, ERR1022317.contigs.RAST.CDS.254, ERR1022317.contigs.RAST.CDS.959, ERR1022317.contigs.RAST.CDS.776, ERR1022317.contigs.RAST.CDS.502, ERR1022317.contigs.RAST.CDS.460, ERR1022317.contigs.RAST.CDS.1162, ERR1022317.contigs.RAST.CDS.2284

Subsystem: Cell wall biosynthesis